Porphyrin and chlorophyll metabolism in Bacteroidales bacterium UBA4070
Subsystem of 1950536.0 (lanl/friendlyNets), a genome-scale metabolic model of Bacteroidales bacterium UBA4070. It holds 15 reactions and 2 genes.
The model file names no subsystems; reactions are grouped by the subsystem or pathway that their identifiers have in BiGG, VMH, KEGG or MetaCyc, so a group may be only a fragment of its pathway.

- Cob(I)yrinate diamide + ATP + H+ → Triphosphate + Adenosyl cobyrinate diamide in the cytosol. ATP:cob(I)yrinic acid-a,c-diamide Cobeta-adenosyltransferase (EC 2.5.1.17), encoded by MDA3821715.1.
- tRNA-Glu + ATP + L-Glutamate → L-Glutamyl-tRNA-Glu + PPi + AMP + H+ in the cytosol. L-Glutamate:tRNA(Glu) ligase (AMP-forming) (EC 6.1.1.17, 6.1.1.24), encoded by MDA3822077.1.
- Cobinamide + ATP + H+ → Adenosyl cobinamide + Triphosphate in the cytosol. ATP:cobinamide Cobeta-adenosyltransferase (EC 2.5.1.17), encoded by MDA3821715.1.
- ATP + Adenosyl cobinamide → Adenosyl cobinamide phosphate + ADP + H+ in the cytosol. Adenosyl cobinamide kinase (EC 2.7.1.156), no gene assigned.
- GTP + Adenosyl cobinamide phosphate → Adenosylcobinamide-GDP + PPi + H+ in the cytosol. Adenosyl cobinamide phosphate guanyltransferase (EC 2.7.7.62), no gene assigned.
- alpha-Ribazole + Adenosylcobinamide-GDP → H+ + GMP + Calomide in the cytosol. Adenosylcobalamin 5'-phosphate synthase (EC 2.7.8.26), no gene assigned.
- ATP + Cbl → Calomide + Triphosphate in the cytosol. ATP:cob(I)alamin Co-beta-adenosyltransferase (EC 2.5.1.17), encoded by MDA3821715.1.
- 2 5-Aminolevulinate → 2 H2O + H+ + Porphobilinogen in the cytosol. 5-aminolevulinate hydro-lyase (adding 5-aminolevulinate and cyclizing; porphobilinogen-forming) (EC 4.2.1.24), no gene assigned.
- 4 Porphobilinogen + H2O → Hydroxymethylbilane + 4 NH3 in the cytosol. porphobilinogen:(4-[2-carboxyethyl]-3-[carboxymethyl]pyrrol-2-yl)methyltransferase (hydrolysing) (EC 2.5.1.61, 4.3.1.8), no gene assigned.
- Hydroxymethylbilane → UroporphyrinogenIII + H2O in the cytosol. Hydroxymethylbilane hydro-lyase(cyclizing) (EC 4.2.1.75), no gene assigned.
- 2 S-Adenosyl-L-methionine + UroporphyrinogenIII → 2 S-Adenosyl-homocysteine + H+ + Precorrin 2 in the cytosol. S-Adenosyl-L-methionine:uroporphyrin-III C-methyltransferase (EC 2.1.1.107), no gene assigned.
- Precorrin 2 + NAD → Sirohydrochlorin + NADH + 2 H+ in the cytosol. S-Adenosyl-L-methionine:uroporphyrin-III C-methyltransferase (EC 1.3.1.76), no gene assigned.
- Sirohydrochlorin + Fe2+ → 2 H+ + Siroheme in the cytosol. S-Adenosyl-L-methionine:uroporphyrin-III C-methyltransferase (EC 4.99.1.4), no gene assigned.
- Nicotinate ribonucleotide + Dimethylbenzimidazole → H+ + Niacin + alpha-Ribazole 5'-phosphate in the cytosol. Nicotinate-nucleotide:dimethylbenzimidazole phospho-D-ribosyltransferase (EC 2.4.2.21), no gene assigned.
- alpha-Ribazole 5'-phosphate + H2O → alpha-Ribazole + Phosphate in the cytosol. alpha-ribazole 5-phosphate phosphatase (EC 3.1.3.73), no gene assigned.

Genes: MDA3821715.1, MDA3822077.1